Amino sugar and nucleotide sugar metabolism in Nakamurella multipartita (strain ATCC 700099 / DSM 44233 / JCM 9543 / Y-104)
Subsystem of Path2Models BMID000000140506, a genome-scale metabolic model of Nakamurella multipartita (strain ATCC 700099 / DSM 44233 / JCM 9543 / Y-104). It holds 33 reactions and 57 genes.
The model assigns no subsystems; reactions are grouped by the KEGG pathway of their KEGG reaction, so a group may be only a fragment of its pathway. Arrows are two-way because the pipeline did not curate directions.

- UDP-D-glucose(2-) <-> UDP-alpha-D-galactose in the intracellular. UDP-glucose 4-epimerase (EC 5.1.3.2), encoded by Namu_0914 or Namu_1769 or Namu_4201 or MetaCyc_GHQL_1791_MONOMER or MetaCyc_GHQL_4900_MONOMER.
- H(+) + diphosphate(3-) + UDP-alpha-D-galactose <-> H(+) + UTP (3-) + alpha-D-galactose 1-phosphate(2-) in the intracellular. UTP:alpha-D-galactose-1-phosphate uridylyltransferase (EC 2.7.7.10), encoded by MetaCyc_GHQL_1165_MONOMER.
- H(+) + alpha-D-galactose 1-phosphate(2-) + ADP <-> ATP + D-galactopyranose in the intracellular. ATP:D-galactose 1-phosphotransferase (EC 2.7.1.6), encoded by Namu_1768.
- alpha-D-galactose 1-phosphate(2-) + UDP-D-glucose(2-) <-> alpha-D-glucose 1-phosphate(2-) + UDP-alpha-D-galactose in the intracellular. UDP-glucose:alpha-D-galactose-1-phosphate uridylyltransferase (EC 2.7.7.12), encoded by MetaCyc_GHQL_1165_MONOMER.
- alpha-D-glucose 6-phosphate(2-) <-> alpha-D-glucose 1-phosphate(2-) in the intracellular. alpha-D-Glucose 1-phosphate 1,6-phosphomutase (EC 5.4.2.10, 5.4.2.2, 5.4.2.5, 5.4.2.6, 5.4.2.8), encoded by Namu_5012 or MetaCyc_GHQL_5051_MONOMER.
- H(+) + diphosphate(3-) + UDP-D-glucose(2-) <-> H(+) + UTP (3-) + alpha-D-glucose 1-phosphate(2-) in the intracellular. UTP:alpha-D-glucose-1-phosphate uridylyltransferase (EC 2.7.7.9), encoded by Namu_1767 or Namu_4019 or MetaCyc_GHQL_4046_MONOMER or MetaCyc_GHQL_1789_MONOMER.
- H(+) + diphosphate(3-) + CDP-D-glucose(2-) <-> H(+) + CTP(3-) + alpha-D-glucose 1-phosphate(2-) in the intracellular. CTP:alpha-D-glucose-1-phosphate cytidylyltransferase (EC 2.7.7.33), encoded by Namu_3187 or MetaCyc_GHQL_3216_MONOMER.
- H(+) + ATP + alpha-D-glucose 1-phosphate(2-) <-> diphosphate(3-) + ADP-D-glucose in the intracellular. ATP:alpha-D-glucose-1-phosphate adenylyltransferase (EC 2.7.7.27), encoded by Namu_2153 or Namu_2327 or MetaCyc_GHQL_2183_MONOMER.
- H(+) + GTP + alpha-D-mannose 1-phosphate(2-) <-> diphosphate(3-) + GDP-alpha-D-mannose in the intracellular. GTP:alpha-D-mannose-1-phosphate guanylyltransferase (EC 2.7.7.13), encoded by Namu_4179 or MetaCyc_GHQL_4213_MONOMER.
- H(+) + GDP-alpha-D-mannose + phosphate <-> H(+) + GDP(2-) + alpha-D-mannose 1-phosphate(2-) in the intracellular. GDP:D-mannose-1-phosphate guanylyltransferase (EC 2.7.7.22), encoded by Namu_4179.
- alpha-D-mannose 1-phosphate(2-) <-> D-mannopyranose 6-phosphate(2-) in the intracellular. D-mannose 6-phosphate 1,6-phosphomutase (EC 5.4.2.8), encoded by Namu_1352 or Namu_4168 or MetaCyc_GHQL_4202_MONOMER.
- beta-D-fructofuranose 6-phosphate(2-) <-> D-mannopyranose 6-phosphate(2-) in the intracellular. D-mannose-6-phosphate aldose-ketose-isomerase (EC 5.3.1.8), encoded by Namu_2253 or Namu_4165 or MetaCyc_GHQL_2283_MONOMER or MetaCyc_GHQL_4199_MONOMER.
- H(+) + diphosphate(3-) + UDP-N-acetyl-alpha-D-glucosamine(2-) <-> H(+) + UTP (3-) + N-acetyl-alpha-D-glucosamine 1-phosphate(2-) in the intracellular. UTP:N-acetyl-alpha-D-glucosamine-1-phosphate uridylyltransferase (EC 2.7.7.23), encoded by Namu_4526 or MetaCyc_GHQL_4562_MONOMER.
- H(+) + CoA + N-acetyl-alpha-D-glucosamine 1-phosphate(2-) <-> acetyl-CoA(4-) + alpha-D-glucosamine 1-phosphate(1-) in the intracellular. Acetyl-CoA:D-glucosamine-1-phosphate N-acetyltransferase (EC 2.3.1.157), encoded by Namu_4526 or MetaCyc_GHQL_4562_MONOMER.
- H(+) + CoA + N-acetyl-D-glucosamine 6-phosphate <-> acetyl-CoA(4-) + 2-ammonio-2-deoxy-D-glucopyranose 6-phosphate(1-) in the intracellular. acetyl-CoA:D-glucosamine-6-phosphate N-acetyltransferase (EC 2.3.1.4), encoded by Namu_0961.
- L-glutamine zwitterion + beta-D-fructofuranose 6-phosphate(2-) <-> 2-ammonio-2-deoxy-D-glucopyranose 6-phosphate(1-) + L-glutamate in the intracellular. L-glutamine:D-fructose-6-phosphate isomerase (deaminating) (EC 2.6.1.16), encoded by Namu_1187 or Namu_0960 or MetaCyc_GHQL_1206_MONOMER.
- H2O + 2-ammonio-2-deoxy-D-glucopyranose 6-phosphate(1-) <-> NH4(+) + beta-D-fructofuranose 6-phosphate(2-) in the intracellular. D-glucosamine-6-phosphate aminohydrolase (ketol isomerizing) (EC 3.5.99.6), encoded by Namu_0960 or Namu_1187 or MetaCyc_GHQL_975_MONOMER.
- beta-D-fructofuranose 6-phosphate(2-) <-> alpha-D-glucose 6-phosphate(2-) in the intracellular. alpha-D-Glucose 6-phosphate ketol-isomerase (EC 5.3.1.9), encoded by Namu_1526 or Namu_3177 or MetaCyc_GHQL_1545_MONOMER or MetaCyc_GHQL_3206_MONOMER.
- 2 H(+) + alpha-D-glucose 6-phosphate(2-) + Protein histidine <-> D-glucopyranose + Protein N(pi)-phospho-L-histidine in the intracellular. Protein-N(pai)-phosphohistidine:sugar N(pai)-phosphotransferase (EC 2.7.1.69), encoded by Namu_0308.
- H(+) + alpha-D-glucose 6-phosphate(2-) + ADP <-> ATP + alpha-D-glucose in the intracellular. ATP:alpha-D-glucose 6-phosphotransferase (EC 2.7.1.1, 2.7.1.2), encoded by Namu_0679 or Namu_3230 or Namu_3763.
- an oligophosphate + alpha-D-glucose <-> an oligophosphate + alpha-D-glucose 6-phosphate(2-) in the intracellular. Polyphosphate:D-glucose 6-phosphotransferase (EC 2.7.1.63), encoded by Namu_3763 or Namu_0679 or Namu_3230.
- H(+) + ADP + beta-D-fructofuranose 6-phosphate(2-) <-> beta-D-fructofuranose + ATP in the intracellular. ATP:D-fructose 6-phosphotransferase (EC 2.7.1.1, 2.7.1.4), encoded by Namu_0223.
- H2O + N-acetyl-D-glucosamine 6-phosphate <-> acetate + 2-ammonio-2-deoxy-D-glucopyranose 6-phosphate(1-) in the intracellular. N-Acetyl-D-glucosamine-6-phosphate amidohydrolase (EC 3.5.1.25), encoded by Namu_0961 or MetaCyc_GHQL_976_MONOMER.
- alpha-D-glucosamine 1-phosphate(1-) <-> 2-ammonio-2-deoxy-D-glucopyranose 6-phosphate(1-) in the intracellular. D-Glucosamine 1-phosphate 1,6-phosphomutase (EC 5.4.2.10, 5.4.2.2), encoded by Namu_1178 or MetaCyc_GHQL_1197_MONOMER.
- UDP-N-acetyl-alpha-D-glucosamine(2-) + phosphoenolpyruvate <-> UDP-N-acetyl-3-O-(1-carboxylatovinyl)-alpha-D-glucosamine + phosphate in the intracellular. Phosphoenolpyruvate:UDP-N-acetyl-D-glucosamine 1-carboxyvinyl-transferase (EC 2.5.1.7), encoded by Namu_2131 or MetaCyc_GHQL_2161_MONOMER.
- H(+) + NADH(2-) + UDP-N-acetyl-3-O-(1-carboxylatovinyl)-alpha-D-glucosamine <-> UDP-N-acetyl-alpha-D-muramate + NAD(+) in the intracellular. UDP-N-acetylmuramate:NADP+ oxidoreductase (EC 1.1.1.158), encoded by Namu_4937.
- H2O + UDP-D-glucose(2-) + 2 NAD(+) <-> 3 H(+) + 2 NADH(2-) + UDP-alpha-D-glucuronate(3-) in the intracellular. UDP-glucose:NAD+ 6-oxidoreductase (EC 1.1.1.22), encoded by Namu_4461 or MetaCyc_GHQL_4496_MONOMER or MetaCyc_GHQL_5288_MONOMER.
- H2O + 2 NAD(+) + UDP-N-acetyl-alpha-D-mannosamine <-> 3 H(+) + 2 NADH(2-) + UDP-N-acetyl-alpha-D-mannosaminouronate in the intracellular. UDP-N-acetyl-D-mannosamine:NAD+ 1-oxidoreductase (EC 1.1.1.336), encoded by Namu_4191.
- H2O + UDP-N-acetyl-alpha-D-glucosamine(2-) + 2 NAD(+) <-> 3 H(+) + 2 NADH(2-) + UDP-N-2-acetamido-2-deoxy-alpha-D-glucuronate in the intracellular. UDP-N-acetyl-D-glucosamine:NAD+ 6-oxidoreductase (EC 1.1.1.136), encoded by Namu_5249.
- H(+) + UDP-N-acetyl-3-O-(1-carboxylatovinyl)-alpha-D-glucosamine + NADPH <-> NADP(+) + UDP-N-acetyl-alpha-D-muramate in the intracellular. UDP-N-acetylmuramate:NADP+ oxidoreductase (EC 1.1.1.158), encoded by Namu_4937 or MetaCyc_GHQL_4976_MONOMER.
- N,N'-diacetylchitobiose + H2O <-> 2 N-acetyl-D-glucosamine in the intracellular. chitobiose N-acetylglucosaminohydrolase (EC 3.2.1.52), encoded by Namu_2035.
- H2O + chitin <-> N-acetyl-D-glucosamine + chitin in the intracellular. D-Mannitol:NAD+ 2-oxidoreductase (EC 3.2.1.14), encoded by Namu_3209.
- H2O + chitin <-> N-acetyl-D-glucosaminide + chitin in the intracellular. [1,4-(N-Acetyl-beta-D-glucosaminyl)]n glycanohydrolase (EC 3.2.1.14), encoded by Namu_3209.

Genes: Namu_0308, Namu_1526, Namu_3177, MetaCyc_GHQL_1545_MONOMER, MetaCyc_GHQL_3206_MONOMER, Namu_5012, MetaCyc_GHQL_5051_MONOMER, Namu_0679, Namu_3230, Namu_3763, Namu_1767, Namu_4019, MetaCyc_GHQL_4046_MONOMER, MetaCyc_GHQL_1789_MONOMER, Namu_4461, MetaCyc_GHQL_4496_MONOMER, MetaCyc_GHQL_5288_MONOMER, Namu_0223, Namu_2253, Namu_4165, MetaCyc_GHQL_2283_MONOMER, MetaCyc_GHQL_4199_MONOMER, Namu_1352, Namu_4168, MetaCyc_GHQL_4202_MONOMER, Namu_4179, MetaCyc_GHQL_4213_MONOMER, Namu_0914, Namu_1769, Namu_4201, MetaCyc_GHQL_1791_MONOMER, MetaCyc_GHQL_4900_MONOMER, Namu_1768, Namu_1187, Namu_0960, MetaCyc_GHQL_1206_MONOMER, Namu_3187, MetaCyc_GHQL_3216_MONOMER, Namu_2153, Namu_2327, MetaCyc_GHQL_2183_MONOMER, Namu_4526, MetaCyc_GHQL_4562_MONOMER, MetaCyc_GHQL_975_MONOMER, Namu_0961, MetaCyc_GHQL_976_MONOMER, Namu_1178, MetaCyc_GHQL_1197_MONOMER, Namu_4191, Namu_2131, MetaCyc_GHQL_2161_MONOMER, Namu_4937, MetaCyc_GHQL_4976_MONOMER, Namu_5249, Namu_2035, Namu_3209, MetaCyc_GHQL_1165_MONOMER